# Pyrimidine metabolism - Mycobacterium tuberculosis UT205
KEGG pathway mtd00240
Organism: Mycobacterium tuberculosis UT205 (Prokaryotes > Bacteria > Actinomycetota > Mycobacterium)
Derived from the reference map by orthology, which does not show that the pathway is active here.
Class: Metabolism > Nucleotide metabolism

Pyrimidine deoxyribonucleotide biosynthesis, UDP => dTTP (module M00938, complete in this genome):
1) UDP => dUDP. dUDP + Thioredoxin disulfide + H2O <=> Thioredoxin + UDP (R02018, EC 1.17.4.1). Catalysed by ribonucleoside-diphosphate reductase alpha chain: nrdE (UDA_3051c), nrdZ (UDA_0570); ribonucleoside-diphosphate reductase beta chain: nrdF2 (UDA_3048c), nrdB (UDA_0233), nrdF1 (UDA_1981c).
2) dUDP <=> dUTP. ATP + dUDP <=> ADP + dUTP (R02331, EC 2.7.4.6). Catalysed by nucleoside-diphosphate kinase: ndkA (UDA_2445c).
3) dUTP => dUMP. dUTP + H2O <=> dUMP + Diphosphate (R02100, EC 3.6.1.23). Catalysed by dUTP diphosphatase: dut (UDA_2697c).
4) dUMP => dTMP. dUMP + 5,10-Methylenetetrahydrofolate <=> Dihydrofolate + dTMP (R02101, EC 2.1.1.45). Catalysed by thymidylate synthase: thyA (UDA_2764c). Alternatively: 5,10-Methylenetetrahydrofolate + dUMP + NADPH + H+ <=> Tetrahydrofolate + dTMP + NADP+ (R06613, EC 2.1.1.148). Catalysed by thymidylate synthase (FAD): thyX (UDA_2754c).
5) dTMP => dTDP. ATP + dTMP <=> ADP + dTDP (R02094, EC 2.7.4.9). Catalysed by dTMP kinase: tmk (UDA_3247c).
6) dTDP <=> dTTP. ATP + dTDP <=> ADP + dTTP (R02093, EC 2.7.4.6). Catalysed by nucleoside-diphosphate kinase: ndkA.

Pyrimidine ribonucleotide biosynthesis, UMP => UDP/UTP,CDP/CTP (module M00052, complete in this genome):
1) UMP <=> UDP. ATP + UMP <=> ADP + UDP (R00158, EC 2.7.4.22). Catalysed by uridylate kinase: pyrH (UDA_2883c).
2) UDP <=> UTP. ATP + UDP <=> ADP + UTP (R00156, EC 2.7.4.6). Catalysed by nucleoside-diphosphate kinase: ndkA.
3) UTP => CTP. ATP + UTP + Ammonia <=> ADP + Orthophosphate + CTP (R00571, EC 6.3.4.2). Catalysed by CTP synthase: pyrG (UDA_1699). Alternatively: ATP + UTP + L-Glutamine + H2O <=> ADP + Orthophosphate + CTP + L-Glutamate (R00573, EC 6.3.4.2). Catalysed by CTP synthase: pyrG.
4) CTP <=> CDP. ATP + CDP <=> ADP + CTP (R00570, EC 2.7.4.6). Catalysed by nucleoside-diphosphate kinase: ndkA.

Deoxyribonucleotide biosynthesis, ADP/GDP/CDP/UDP => dATP/dGTP/dCTP/dUTP (module M00053, complete in this genome):
1) ADP => dADP. dADP + Thioredoxin disulfide + H2O <=> Thioredoxin + ADP (R02017, EC 1.17.4.1). Catalysed by ribonucleoside-diphosphate reductase alpha chain: nrdE, nrdZ; ribonucleoside-diphosphate reductase beta chain: nrdF2, nrdB, nrdF1.
2) dADP => dATP. ATP + dADP <=> ADP + dATP (R01137, EC 2.7.4.6). Catalysed by nucleoside-diphosphate kinase: ndkA.
3) New starting compound: GDP => dGDP. dGDP + Thioredoxin disulfide + H2O <=> GDP + Thioredoxin (R02019, EC 1.17.4.1). Catalysed by ribonucleoside-diphosphate reductase alpha chain: nrdE, nrdZ; ribonucleoside-diphosphate reductase beta chain: nrdF2, nrdB, nrdF1.
4) dGDP => dGTP. ATP + dGDP <=> ADP + dGTP (R01857, EC 2.7.4.6). Catalysed by nucleoside-diphosphate kinase: ndkA.
5) New starting compound: CDP => dCDP. dCDP + Thioredoxin disulfide + H2O <=> Thioredoxin + CDP (R02024, EC 1.17.4.1). Catalysed by ribonucleoside-diphosphate reductase alpha chain: nrdE, nrdZ; ribonucleoside-diphosphate reductase beta chain: nrdF2, nrdB, nrdF1.
6) dCDP <=> dCTP. ATP + dCDP <=> ADP + dCTP (R02326, EC 2.7.4.6). Catalysed by nucleoside-diphosphate kinase: ndkA.
7) New starting compound: UDP => dUDP. Reaction R02018 (nrdE, nrdZ, nrdF2, nrdB, nrdF1), as in step 1 of module M00938.
8) dUDP <=> dUTP. Reaction R02331 (ndkA), as in step 2 of module M00938.

De novo pyrimidine biosynthesis, glutamine (+ PRPP) => UMP (module M00051, partly present):
1) L-Glutamine => Carbamoyl phosphate. 2 ATP + L-Glutamine + HCO3- + H2O <=> 2 ADP + Orthophosphate + L-Glutamate + Carbamoyl phosphate (R00575, EC 6.3.5.5). Catalysed by carbamoyl-phosphate synthase large subunit: carB (UDA_1384); carbamoyl-phosphate synthase small subunit: carA (UDA_1383).
2) Carbamoyl phosphate => N-Carbamoyl-L-aspartate. Carbamoyl phosphate + L-Aspartate <=> Orthophosphate + N-Carbamoyl-L-aspartate (R01397, EC 2.1.3.2). Catalysed by aspartate carbamoyltransferase catalytic subunit: pyrB (UDA_1380).
3) N-Carbamoyl-L-aspartate <=> (S)-Dihydroorotate. (S)-Dihydroorotate + H2O <=> N-Carbamoyl-L-aspartate (R01993, EC 3.5.2.3). Catalysed by dihydroorotase: pyrC (UDA_1381).
4) (S)-Dihydroorotate <=> Orotate. (S)-Dihydroorotate + Quinone <=> Orotate + Hydroquinone (R01868, EC 1.3.5.2). Catalysed by dihydroorotate dehydrogenase: pyrD (UDA_2139).
5) Orotate + 5-Phospho-alpha-D-ribose 1-diphosphate <=> Orotidine 5'-phosphate. Orotidine 5'-phosphate + Diphosphate <=> Orotate + 5-Phospho-alpha-D-ribose 1-diphosphate (R01870, EC 2.4.2.10). Catalysed by orotate phosphoribosyltransferase: pyrE (UDA_0382c).
6) Orotidine 5'-phosphate => UMP. Orotidine 5'-phosphate <=> UMP + CO2 (R00965, EC 4.1.1.23). Catalysed by orotidine-5'-phosphate decarboxylase: pyrF (UDA_1385).

Further reactions:
- Uracil => UMP. UMP + Diphosphate <=> Uracil + 5-Phospho-alpha-D-ribose 1-diphosphate (R00966, EC 2.4.2.9). Catalysed by uracil phosphoribosyltransferase: upp (UDA_3309c); pyrimidine operon attenuation protein / uracil phosphoribosyltransferase: pyrR (UDA_1379).
- dUMP => dUDP. ATP + dUMP <=> ADP + dUDP (R02098, EC 2.7.4.9). Catalysed by dTMP kinase: tmk.
- Deoxyuridine <=> Uracil. Deoxyuridine + Orthophosphate <=> Uracil + 2-Deoxy-D-ribose 1-phosphate (R02484, EC 2.4.2.4). Catalysed by thymidine phosphorylase: deoA (UDA_3314c).
- Thymidine <=> Thymine + 2-Deoxy-D-ribose 1-phosphate. Thymidine + Orthophosphate <=> Thymine + 2-Deoxy-D-ribose 1-phosphate (R01570, EC 2.4.2.4). Catalysed by thymidine phosphorylase: deoA.
- dTTP => dTMP. dTTP + H2O <=> dTMP + Diphosphate (R11323, EC 3.6.1.9, 3.6.1.-). Catalysed by nucleoside triphosphate diphosphatase: UDA_1021; nucleoside triphosphate pyrophosphatase: UDA_3282.
- UTP => UMP. UTP + H2O <=> UMP + Diphosphate (R00662, EC 3.6.1.9, 3.6.1.-). Catalysed by nucleoside triphosphate diphosphatase: UDA_1021; nucleoside triphosphate pyrophosphatase: UDA_3282.
- CTP => CMP. CTP + H2O <=> CMP + Diphosphate (R00515, EC 3.6.1.9, 3.6.1.-). Catalysed by nucleoside triphosphate diphosphatase: UDA_1021; nucleoside triphosphate pyrophosphatase: UDA_3282.
- CMP <=> CDP. ATP + CMP <=> ADP + CDP (R00512, EC 2.7.4.25). Catalysed by CMP/dCMP kinase: cmk (UDA_1712).
- dCMP <=> dCDP. ATP + dCMP <=> ADP + dCDP (R01665, EC 2.7.4.25). Catalysed by CMP/dCMP kinase: cmk.
- 2'-Deoxy-5-hydroxymethylcytidine-5'-diphosphate => 2'-Deoxy-5-hydroxymethylcytidine-5'-triphosphate. 2'-Deoxy-5-hydroxymethylcytidine-5'-diphosphate + ATP <=> 2'-Deoxy-5-hydroxymethylcytidine-5'-triphosphate + ADP (R00139, EC 2.7.4.6). Catalysed by nucleoside-diphosphate kinase: ndkA.
- Deoxycytidine => Deoxyuridine. Deoxycytidine + H2O <=> Deoxyuridine + Ammonia (R02485, EC 3.5.4.5). Catalysed by cytidine deaminase: cdd (UDA_3315c).
- dCTP => dUTP. dCTP + H2O <=> dUTP + Ammonia (R02325, EC 3.5.4.13). Catalysed by dCTP deaminase: dcd (UDA_0321).
- Cytidine => Uridine. Cytidine + H2O <=> Uridine + Ammonia (R01878, EC 3.5.4.5). Catalysed by cytidine deaminase: cdd.

Modules complete in this genome:
- Pyrimidine ribonucleotide biosynthesis, UMP => UDP/UTP,CDP/CTP (M00052)
- Deoxyribonucleotide biosynthesis, ADP/GDP/CDP/UDP => dATP/dGTP/dCTP/dUTP (M00053)
- Pyrimidine deoxyribonucleotide biosynthesis, UDP => dTTP (M00938)
